Thiamine metabolism, in Arabidopsis thaliana
Subsystem of ArabidopsisCoreModel (emilpaulitz/PCM), a genome-scale metabolic model of Arabidopsis thaliana. It holds 3 reactions.

1. ATP:thiamin-phosphate phosphotransferase, EC 2.7.4.16
   Adenosine triphosphate + Thiamin monophosphate -> Adenosine diphosphate + ThPP, Thiamine pyrophosphate  (chloroplast)
   Note: Evidence and GPR from Uniprot or BRENDA

2. thiamin hydrolase, EC 3.5.99.2
   H2O + Thiamine -> H+ + 4-Amino-5-hydroxymethyl-2-methylpyrimidine + 5-(2-Hydroxyethyl)-4-methylthiazole  (chloroplast)
   Note: Evidence and GPR from Uniprot or BRENDA

3. ATP:4-methyl-5-(2-hydroxyethyl)thiazole 2-phosphotransferase, EC 2.7.1.50
   Adenosine triphosphate + 5-(2-Hydroxyethyl)-4-methylthiazole -> H+ + Adenosine diphosphate + 4-Methyl-5-(2-phosphooxyethyl)thiazole  (chloroplast)
   Note: Evidence and GPR from Uniprot or BRENDA